One subsystem of AGORA2 Enterococcus faecalis TX4248, a genome-scale metabolic model of Enterococcus faecalis TX4248, version 2.01: 9 reactions and 12 genes.

1. D-Glutamate hydro-lyase (cyclizing)
   D-Glutamate <-> 5-Oxo-D-proline + H2O  (cytosol)
   Genes: HMPREF9498_RS18650 or WP_002365660.1

2. glutamate racemase, EC 5.1.1.3
   D-Glutamate <-> L-glutamate  (cytosol)
   Genes: 749495.4.848.peg

3. L-Alanine Transaminase, EC 2.6.1.2
   2-Oxoglutarate + L-alanine <-> L-glutamate + Pyruvate  (cytosol)
   Genes: 749495.4.3070.peg

4. ATP:L-glutamate 1-phosphotransferase
   ATP + L-glutamate + H+ <-> ADP + L-Glutamyl 1-phosphate  (cytosol)
   Genes: HMPREF9498_RS05280 or WP_002357094.1

5. Glutamine Synthetase, EC 6.3.1.2
   ATP + L-glutamate + Ammonium -> ADP + L-glutamine + H+ + phosphate  (cytosol)
   Genes: 749495.4.2154_18.peg

6. L-Glutamate:NADP+ oxidoreductase (transaminating), EC 1.4.1.13
   2 L-glutamate + NADP+ <-> 2-Oxoglutarate + L-glutamine + H+ + NADPH  (cytosol)
   Genes: (HMPREF9498_RS17210 or HMPREF9498_RS17315) and unknown gene

7. glutamate dehydrogenase (NADP), EC 1.4.1.4
   L-glutamate + H2O + NADP+ <-> 2-Oxoglutarate + H+ + NADPH + Ammonium  (cytosol)
   Genes: 749495.4.2961_8.peg

8. glutamate synthase (NADH2), EC 1.4.1.13
   2-Oxoglutarate + L-glutamine + H+ + NADH -> 2 L-glutamate + NAD+  (cytosol)
   Genes: 749495.4.2595_2.peg or 749495.4.2617_2.peg

9. 1-pyrroline-5-carboxylate dehydrogenase, EC 1.5.1.12
   1-Pyrroline-5-carboxylate + 2 H2O + NAD+ -> L-glutamate + H+ + NADH  (cytosol)

Genes: 749495.4.3070.peg, HMPREF9498_RS05280, WP_002357094.1, 749495.4.2154_18.peg, 749495.4.2961_8.peg, HMPREF9498_RS18650, WP_002365660.1, HMPREF9498_RS17210, HMPREF9498_RS17315, 749495.4.848.peg, 749495.4.2595_2.peg, 749495.4.2617_2.peg

Subsystem: Glutamate metabolism